Phospholipid Biosynthesis CL(16:1(9Z)/16:0/16:1(9Z)/17:0cycw7) (SMP0121813, PW123121)

Organism: Pseudomonas aeruginosa
Category: Metabolite Pathway / Metabolic
Propagated by homology from SMP0001503

Description
Phospholipids are membrane components in P. aeruginosa. All phospholipids contain sn-glycerol-3-phosphate esterified with fatty acids at the sn-1 and sn-2 positions. The reaction starts from a glycerone phosphate (dihydroxyacetone phosphate) produced in glycolysis. The glycerone phosphate is transformed into an sn-glycerol 3-phosphate (glycerol 3 phosphate) by NADPH-driven glycerol-3-phosphate dehydrogenase. sn-Glycerol 3-phosphate is transformed to a 1-acyl-sn-glycerol 3-phosphate (lysophosphatidic acid). This can be achieved by an sn-glycerol-3-phosphate acyltransferase that interacts either with a long-chain acyl-CoA or with an acyl-[acp]. The 1-acyl-sn-glycerol 3-phosphate is transformed into a 1,2-diacyl-sn-glycerol 3-phosphate (phosphatidic acid) through a 1-acylglycerol-3-phosphate O-acyltransferase. This compound is then converted into a CPD-diacylglycerol through a CTP phosphatidate cytididyltransferase. CPD-diacylglycerol can be transformed either into an L-1-phosphatidylserine or an L-1-phosphatidylglycerol-phosphate through a phosphatidylserine synthase or a phosphatidylglycerophosphate synthase, respectively. The L-1-phosphatidylserine transforms into L-1-phosphatidylethanolamine through a phosphatidylserine decarboxylase. On the other hand, L-1-phosphatidylglycerol-phosphate gets transformed into an L-1-phosphatidyl-glycerol through a phosphatidylglycerophosphatase. These 2 products combine to produce a cardiolipin and an ethanolamine. The L-1 phosphatidyl-glycerol can also interact with cardiolipin synthase resulting in a glycerol and a cardiolipin.

Proteins
Cardiolipin synthase A (clsA, B7V5T6); acyl-[acp]; Phosphatidylserine decarboxylase proenzyme (psd, A6VD70); Glycerol-3-phosphate acyltransferase (plsB, B7V2U0)

Metabolites
CDP-DG(16:1(9Z)/16:0); CDP-DG(16:1(9Z)/17:0cycw7); CL(16:1(9Z)/16:0/16:1(9Z)/17:0cycw7); Carbon dioxide; Coenzyme A; Cytidine monophosphate; Cytidine triphosphate; Dihydroxyacetone phosphate; Ethanolamine; Glycerol; Glycerol 3-phosphate; Hydrogen Ion; L-Serine; LPA(16:1(9Z)/0:0); NADP; NADPH; PA(16:1(9Z)/16:0); PE(16:1(9Z)/16:0); PG(16:1(9Z)/16:0); PG(16:1(9Z)/17:0cycw7); PGP(16:1(9Z)/17:0cycw7); PS(16:1(9Z)/16:0); Palmitoleyl-CoA; Palmityl-CoA; Phosphate; Pyrophosphate; Water; a holo-[acyl-carrier protein]

Reactions and transport
1. Dihydroxyacetone phosphate + Hydrogen Ion + NADPH => NADP + Glycerol 3-phosphate; enzyme: glycerol-3-phosphate dehydrogenase (aerobic); EC 1.1.1.94
2. Palmitoleyl-CoA + Glycerol 3-phosphate => Coenzyme A + LPA(16:1(9Z)/0:0); enzyme: Glycerol-3-phosphate acyltransferase (plsB)
3. LPA(16:1(9Z)/0:0) + Palmityl-CoA => Coenzyme A + PA(16:1(9Z)/16:0)
4. Cytidine triphosphate + Hydrogen Ion + PA(16:1(9Z)/16:0) => CDP-DG(16:1(9Z)/16:0) + Pyrophosphate
5. L-Serine + CDP-DG(16:1(9Z)/16:0) => Cytidine monophosphate + Hydrogen Ion + PS(16:1(9Z)/16:0)
6. Hydrogen Ion + PS(16:1(9Z)/16:0) => PE(16:1(9Z)/16:0) + Carbon dioxide; enzyme: Phosphatidylserine decarboxylase proenzyme (psd)
7. LPA(16:1(9Z)/0:0) + acyl-[acp] => a holo-[acyl-carrier protein] + PA(16:1(9Z)/16:0); EC 2.3.1.51
8. acyl-[acp] + Glycerol 3-phosphate => a holo-[acyl-carrier protein] + LPA(16:1(9Z)/0:0); enzyme: Glycerol-3-phosphate acyltransferase (plsB); EC 2.3.1.15
9. CDP-DG(16:1(9Z)/17:0cycw7) + Glycerol 3-phosphate => Cytidine monophosphate + PGP(16:1(9Z)/17:0cycw7) + Hydrogen Ion; EC 2.7.8.5
10. Water + PGP(16:1(9Z)/17:0cycw7) => PG(16:1(9Z)/17:0cycw7) + Phosphate; enzyme: phosphatidylglycerophosphatase
11. PG(16:1(9Z)/17:0cycw7) + PG(16:1(9Z)/16:0) => Glycerol + CL(16:1(9Z)/16:0/16:1(9Z)/17:0cycw7); enzyme: cardiolipin synthase (clsA); EC 2.7.8.-
12. PG(16:1(9Z)/17:0cycw7) + PE(16:1(9Z)/16:0) => Ethanolamine + CL(16:1(9Z)/16:0/16:1(9Z)/17:0cycw7)

Linked pathways
Glycolysis and Pyruvate Dehydrogenase (SMP0000807) via Dihydroxyacetone phosphate

References
PMID 17038190, PMID 28767643, PMID 8654980, PMID 10984043, PMID 19047519